Sulfur cycle - Bradyrhizobium dasycarpae
KEGG pathway bdy01320
Organism: Bradyrhizobium dasycarpae (Prokaryotes > Bacteria > Alphaproteobacteria > Bradyrhizobium)
Genes are placed on KEGG's reference pathway by orthology. The organism may not use every step.
Only part of this genome's gene assignments is listed here.
Class: Pathway map

Sulfur is one of the six most common chemical elements CHNOPS that constitute living organisms. This map shows a biogeochemical cycle of sulfur compounds and how different microorganisms are responsible for chemical transformations under different environments including atmospheric, hydrospheric and lithospheric environments. Details of chemical reactions and responsible enzymes are shown in map00920 for Sulfur metabolism. Here chemical transformations are represented by KEGG modules, including sulfur reduction from elemental sulfur to hydrogen sulfide by sulfur-reducing bacteria and archaea, sulfide oxidation from hydrogen sulfide to elemental sulfur by sulfur-oxidizing phototrophs, sulfur oxidataion from thiosulfate to sulfate by sulfur-oxidizing chemotrophs, dissimilatory sulfate reduction by sulfate-reducing bacteria and archaea, and assimilatory sulfate reduction by both prokaryotes and eukaryotes excluding animals.

## Reactions
* Sulfate => Adenylyl sulfate. ATP + Sulfate <=> Diphosphate + Adenylyl sulfate (R00529, EC 2.7.7.4). Catalysed by bifunctional enzyme CysN/CysC: cysN (ACETMP_23445); sulfate adenylyltransferase subunit 2: cysD (ACETMP_23440), ACETMP_28185.
* Adenylyl sulfate => 3'-Phosphoadenylyl sulfate. ATP + Adenylyl sulfate <=> ADP + 3'-Phosphoadenylyl sulfate (R00509, EC 2.7.1.25). Catalysed by bifunctional enzyme CysN/CysC: cysN.
* Thiosulfate => Sulfate. Thiosulfate + 5 H2O + 8 Ferricytochrome c <=> 2 Sulfate + 8 Ferrocytochrome c + 10 H+ (R10151). Catalysed by L-cysteine S-thiosulfotransferase: soxX (ACETMP_14055), soxX (ACETMP_25485); sulfane dehydrogenase subunit SoxC: soxC (ACETMP_01215); sulfur-oxidizing protein SoxZ: soxZ (ACETMP_01200), soxZ (ACETMP_14065), soxZ (ACETMP_25475).

## Modules complete in this genome
* Sulfur oxidation, SOX system, thiosulfate => sulfate (M00595)
